LF_bin_28_pep (JianfengLiu1/Biohydrogen_GEMs_iMeta): Secondary transporters
Organism: an organism or community that the file does not name
5 reactions and 2 genes.
The model file names no subsystems; reactions are grouped by the subsystem or pathway that their identifiers have in BiGG, VMH, KEGG or MetaCyc, so a group may be only a fragment of its pathway.

- 4-aminobenzoate-glutamate [extracellular space] + H+ [extracellular space] → 4-aminobenzoate-glutamate [cytosol] + H+ [cytosol]. ABG4t2, no gene assigned.
- Calcium [cytosol] + Sodium [extracellular space] ⇌ Calcium [extracellular space] + Sodium [cytosol]. CAt6, no gene assigned.
- Beta D-Galactose [extracellular space] + H+ [extracellular space] → Beta D-Galactose [cytosol] + H+ [cytosol]. GALt2_3, no gene assigned.
- H+ [extracellular space] + Sodium [extracellular space] → H+ [cytosol] + Sodium [cytosol]. NAt6, encoded by LF_bin_28_GM000096.
- Sodium [extracellular space] + Phosphate [extracellular space] → Sodium [cytosol] + Phosphate [cytosol]. Major Facilitator(MFS) TCDB:2.A.1.14.6, encoded by LF_bin_28_GM000771.

Genes: LF_bin_28_GM000096, LF_bin_28_GM000771